One subsystem of bin_43_metaspades (gzampieri/coco_paper), a genome-scale metabolic model of an organism or community that the file does not name: 6 reactions and 4 genes.
The model file names no subsystems; reactions are grouped by the subsystem or pathway that their identifiers have in BiGG, VMH, KEGG or MetaCyc, so a group may be only a fragment of its pathway.

1. NADH dehydrogenase
   3 H+ [cytosol] + NADH [cytosol] + Ubiquinone [cytosol] => NAD+ [cytosol] + 2 H+ [extracellular space] + Ubiquinol [cytosol]
   Genes: bin_43_metaspades__1_935

2. Cytochrome-c oxidase (2 protons translocated) periplasm, EC 1.9.3.1
   4 H+ [cytosol] + 0.5 O2 [cytosol] + 2 Ferrocytochrome C [cytosol] => H2O [cytosol] + 2 H+ [periplasm] + 2 Ferricytochrome c [cytosol]

3. Cytochrome b Cytochrome c electron transfer
   Ferrocytochrome c C42H53FeN8O6S2 + Ferricytochrome c <=> Ferricytochrome b + Ferrocytochrome C  (cytosol)
   Genes: bin_43_metaspades__1_651

4. Cytochrome b Menaquinone oxidoreductase
   Menaquinol 8 [cytosol] + 2 Ferricytochrome b [cytosol] => Menaquinone 8 [cytosol] + 2 H+ [periplasm] + 2 Ferrocytochrome c C42H53FeN8O6S2 [cytosol]
   Genes: bin_43_metaspades__2_209

5. Ferredoxin NADH linked hydrogenase
   3 H+ + NADH + Ferredoxin (reduced form 4:2) => 2 H2 + NAD+ + Ferredoxin (oxidized form 4:2)  (cytosol)
   Genes: bin_43_metaspades__3_29

6. Ferredoxin NADPH linked hydrogenase
   2 H2 + NADP+ + Ferredoxin (oxidized form 4:2) <=> 3 H+ + NADPH + Ferredoxin (reduced form 4:2)  (cytosol)
   Genes: bin_43_metaspades__3_29

Subsystem: Energy Metabolism